Biotin metabolism - Mannheimia haemolytica 89010807N
KEGG pathway mhaq00780
Organism: Mannheimia haemolytica 89010807N (Prokaryotes > Bacteria > other Gammaproteobacteria > Mannheimia)
The steps and any description are KEGG's general ones. This genome's genes are matched to them by orthology.
Class: Metabolism > Metabolism of cofactors and vitamins

[Pimeloyl-ACP biosynthesis, BioC-BioH pathway, malonyl-ACP => pimeloyl-ACP (module M00572, complete in this genome)]
Step 1: Malonyl-[acyl-carrier protein] => Malonyl-[acp] methyl ester. S-Adenosyl-L-methionine + Malonyl-[acyl-carrier protein] <=> S-Adenosyl-L-homocysteine + Malonyl-[acp] methyl ester (R09543, EC 2.1.1.197). Catalysed by malonyl-CoA O-methyltransferase: WC39_09165.
Step 2: Malonyl-[acp] methyl ester => 3-Ketoglutaryl-[acp] methyl ester. Malonyl-[acp] methyl ester + Malonyl-[acyl-carrier protein] <=> 3-Ketoglutaryl-[acp] methyl ester + CO2 + Acyl-carrier protein (R10115, EC 2.3.1.179, 2.3.1.41). Catalysed by 3-oxoacyl-[acyl-carrier-protein] synthase I: WC39_01100, WC39_03465; 3-oxoacyl-[acyl-carrier-protein] synthase II: WC39_01120.
Step 3: 3-Ketoglutaryl-[acp] methyl ester => 3-Hydroxyglutaryl-[acp] methyl ester. 3-Ketoglutaryl-[acp] methyl ester + NADPH + H+ <=> 3-Hydroxyglutaryl-[acp] methyl ester + NADP+ (R10116, EC 1.1.1.100). Catalysed by 3-oxoacyl-[acyl-carrier protein] reductase: fabG (WC39_01115), fabG (WC39_01830).
Step 4: 3-Hydroxyglutaryl-[acp] methyl ester => Enoylglutaryl-[acp] methyl ester. 3-Hydroxyglutaryl-[acp] methyl ester <=> Enoylglutaryl-[acp] methyl ester + H2O (R10117, EC 4.2.1.59). Catalysed by 3-hydroxyacyl-[acyl-carrier-protein] dehydratase: WC39_08715.
Step 5: Enoylglutaryl-[acp] methyl ester => Glutaryl-[acp] methyl ester. Enoylglutaryl-[acp] methyl ester + NADPH + H+ <=> Glutaryl-[acp] methyl ester + NADP+ (R10118, EC 1.3.1.10). Catalysed by enoyl-[acyl-carrier protein] reductase I: WC39_06450.
Step 6: Glutaryl-[acp] methyl ester => 3-Ketopimeloyl-[acp] methyl ester. Glutaryl-[acp] methyl ester + Malonyl-[acyl-carrier protein] <=> 3-Ketopimeloyl-[acp] methyl ester + CO2 + Acyl-carrier protein (R10119, EC 2.3.1.179, 2.3.1.41). Catalysed by 3-oxoacyl-[acyl-carrier-protein] synthase I: WC39_01100, WC39_03465; 3-oxoacyl-[acyl-carrier-protein] synthase II: WC39_01120.
Step 7: 3-Ketopimeloyl-[acp] methyl ester => 3-Hydroxypimeloyl-[acp] methyl ester. 3-Ketopimeloyl-[acp] methyl ester + NADPH + H+ <=> 3-Hydroxypimeloyl-[acp] methyl ester + NADP+ (R10120, EC 1.1.1.100). Catalysed by 3-oxoacyl-[acyl-carrier protein] reductase: fabG.
Step 8: 3-Hydroxypimeloyl-[acp] methyl ester => Enoylpimeloyl-[acp] methyl ester. 3-Hydroxypimeloyl-[acp] methyl ester <=> Enoylpimeloyl-[acp] methyl ester + H2O (R10121, EC 4.2.1.59). Catalysed by 3-hydroxyacyl-[acyl-carrier-protein] dehydratase: WC39_08715.
Step 9: Enoylpimeloyl-[acp] methyl ester => Pimeloyl-[acyl-carrier protein] methyl ester. Enoylpimeloyl-[acp] methyl ester + NADPH + H+ <=> Pimeloyl-[acyl-carrier protein] methyl ester + NADP+ (R10122, EC 1.3.1.10). Catalysed by enoyl-[acyl-carrier protein] reductase I: WC39_06450.
Step 10: Pimeloyl-[acyl-carrier protein] methyl ester => Pimeloyl-[acyl-carrier protein]. Pimeloyl-[acyl-carrier protein] methyl ester + H2O <=> Pimeloyl-[acyl-carrier protein] + Methanol (R09725, EC 3.1.1.85). Catalysed by pimeloyl-[acyl-carrier protein] methyl ester esterase: WC39_09160.

[Biotin biosynthesis, pimeloyl-ACP/CoA => biotin (module M00123, complete in this genome)]
Step 1: Pimeloyl-[acyl-carrier protein] => 8-Amino-7-oxononanoate. Pimeloyl-[acyl-carrier protein] + L-Alanine <=> 8-Amino-7-oxononanoate + Acyl-carrier protein + CO2 (R10124, EC 2.3.1.47). Catalysed by 8-amino-7-oxononanoate synthase: WC39_09155.
Step 2: New starting compound: Pimeloyl-CoA => 8-Amino-7-oxononanoate. Pimeloyl-CoA + L-Alanine <=> 8-Amino-7-oxononanoate + CoA + CO2 (R03210, EC 2.3.1.47). Catalysed by 8-amino-7-oxononanoate synthase: WC39_09155.
Step 3: 8-Amino-7-oxononanoate => 7,8-Diaminononanoate. S-Adenosyl-L-methionine + 8-Amino-7-oxononanoate <=> S-Adenosyl-4-methylthio-2-oxobutanoate + 7,8-Diaminononanoate (R03231, EC 2.6.1.62). Catalysed by adenosylmethionine---8-amino-7-oxononanoate aminotransferase: WC39_09150.
Step 4: 7,8-Diaminononanoate => Dethiobiotin. ATP + 7,8-Diaminononanoate + CO2 <=> ADP + Orthophosphate + Dethiobiotin (R03182, EC 6.3.3.3). Catalysed by dethiobiotin synthetase: WC39_07260, WC39_09170.
Step 5: Dethiobiotin => Biotin. Dethiobiotin + Sulfur donor + 2 S-Adenosyl-L-methionine + 2 e- + 2 H+ <=> Biotin + 2 L-Methionine + 2 5'-Deoxyadenosine (R01078, EC 2.8.1.6). Catalysed by biotin synthase: WC39_08675.

[Further reactions]
  8-Amino-7-(carboxyamino)nonanoate => Dethiobiotin. 8-Amino-7-(carboxyamino)nonanoate + ATP <=> Dethiobiotin + ADP + Orthophosphate (R12934, EC 6.3.3.3). Catalysed by dethiobiotin synthetase: WC39_07260, WC39_09170.
  Biotin => Biotinyl-5'-AMP. ATP + Biotin <=> Diphosphate + Biotinyl-5'-AMP (R01074, EC 6.3.4.15). Catalysed by BirA family transcriptional regulator, biotin operon repressor / biotin---[acetyl-CoA-carboxylase] ligase: WC39_12285.
  Biotinyl-5'-AMP => Holo-[carboxylase]. Biotinyl-5'-AMP + Apo-[carboxylase] <=> AMP + Holo-[carboxylase] (R05145, EC 6.3.4.15). Catalysed by BirA family transcriptional regulator, biotin operon repressor / biotin---[acetyl-CoA-carboxylase] ligase: WC39_12285.

[Modules complete in this genome]
  Biotin biosynthesis, pimeloyl-ACP/CoA => biotin (M00123)
  Pimeloyl-ACP biosynthesis, BioC-BioH pathway, malonyl-ACP => pimeloyl-ACP (M00572)
